Sulfolipid Biosynthesis in an organism or community that the file does not name
Subsystem of ModelinRefCondition_for (SystemsBioinformatics/cbmpy), a genome-scale metabolic model of an organism or community that the file does not name. It holds 10 reactions.
The model file names no subsystems; reactions are grouped by the subsystem or pathway that their identifiers have in BiGG, VMH, KEGG or MetaCyc, so a group may be only a fragment of its pathway.

1. UDP-6-sulfo-6-deoxyglucose sulfohydrolase, EC 3.13.1.1
   H+ + UDPglucose + Sulfite → H2O + UDP-6-sulfoquinovose  (cytosol)

2. sulfoquinovosyltransferase  (n-C18_2)
   H2O + 1,2-Diacyl-sn-glycerol (dioctadec-9-12-dienoyl, n-C18_2) + UDP-6-sulfoquinovose → H+ + UDP + Sulfoquinovosyldiacylglycerol (n-C18_2)  (cytosol)

3. sulfoquinovosyltransferase  (n-C18_0)
   H2O + 1,2-Diacyl-sn-glycerol (dioctadecanoyl, n-C18_0) + UDP-6-sulfoquinovose → H+ + UDP + Sulfoquinovosyldiacylglycerol (n-C18_0)  (cytosol)

4. sulfoquinovosyltransferase  (n-C18_1)
   H2O + 1,2-Diacyl-sn-glycerol (dioctadec-9-enoyl, n-C18_1) + UDP-6-sulfoquinovose → H+ + UDP + Sulfoquinovosyldiacylglycerol (n-C18_1)  (cytosol)

5. sulfoquinovosyltransferase  (n-C18_4)
   H2O + 1,2-Diacyl-sn-glycerol (dioctadec-6-9-12-15-tetraenoyl, n-C18_4) + UDP-6-sulfoquinovose → H+ + UDP + Sulfoquinovosyldiacylglycerol (n-C18_4)  (cytosol)

6. sulfoquinovosyltransferase  (n-C18_3)
   H2O + 1,2-Diacyl-sn-glycerol (dioctadec-9-12-15-trienoyl, n-C18_3) + UDP-6-sulfoquinovose → H+ + UDP + Sulfoquinovosyldiacylglycerol (n-C18_3)  (cytosol)

7. sulfoquinovosyltransferase  (n-C16_1)
   H2O + 1,2-Diacyl-sn-glycerol (dihexadec-9-enoyl, n-C16_1) + UDP-6-sulfoquinovose → H+ + UDP + Sulfoquinovosyldiacylglycerol (n-C16_1)  (cytosol)

8. sulfoquinovosyltransferase  (n-C16_0)
   H2O + 1,2-Diacyl-sn-glycerol (dihexadecanoyl, n-C16_0) + UDP-6-sulfoquinovose → H+ + UDP + Sulfoquinovosyldiacylglycerol (n-C16_0)  (cytosol)

9. sulfoquinovosyltransferase  (n-C18_1)
   H2O + 1,2-Diacyl-sn-glycerol (dioctadec-11-enoyl, n-C18_1) + UDP-6-sulfoquinovose → H+ + UDP + Sulfoquinovosyldiacylglycerol (n-C18_1)  (cytosol)

10. sulfoquinovosyltransferase  (n-C18_3)
   H2O + 1,2-Diacyl-sn-glycerol (dioctadec-6-9-12-trienoyl, n-C18_3) + UDP-6-sulfoquinovose → H+ + UDP + Sulfoquinovosyldiacylglycerol (n-C18_3)  (cytosol)